SRR9220096.asm1 (Gibbons-Lab/2021_microbiome_course_data): Transport, Outer Membrane
Organism: an organism or community that the file does not name
24 reactions and 1 gene.
The model file names no subsystems; reactions are grouped by the subsystem or pathway that their identifiers have in BiGG, VMH, KEGG or MetaCyc, so a group may be only a fragment of its pathway.

- 2,5-diketo-D-gluconate [extracellular space] ⇌ 2,5-diketo-D-gluconate [periplasm]. 2 5 diketo D gluconate transport via diffusion  extracellular to periplasm, no gene assigned.
- 4 Oxopentanoate [extracellular space] ⇌ 4 Oxopentanoate [periplasm]. 4 Oxopentanoate transport via diffusion, no gene assigned.
- Ampicillin [extracellular space] ⇌ Ampicillin [periplasm]. Ampicilin transport  extracellular, no gene assigned.
- Benzyl alcohol [periplasm] ⇌ Benzyl alcohol [extracellular space]. Benzyl alcohol transport via diffusion (extraorganism to periplasm), no gene assigned. MetaNetX MNXR96361.
- L-Carnosine [extracellular space] ⇌ L-Carnosine [periplasm]. L Carnosine transport via diffusion  extracellular to periplasm, no gene assigned.
- Chloramphenicol [periplasm] + H+ [periplasm] → Chloramphenicol [extracellular space] + H+ [cytosol]. Chloramphenicol transport via TolC system, encoded by k141_44_113. MetaNetX MNXR96809.
- Carbon monoxide [extracellular space] ⇌ Carbon monoxide [periplasm]. Co transport via diffusion (extracellular to periplasm), spontaneous (no gene). MetaNetX MNXR96863.
- Creatine cytosol [extracellular space] ⇌ Creatine cytosol [periplasm]. Creatine transport via diffusion  extracellular to periplasm, no gene assigned.
- D-Lysine [extracellular space] ⇌ D-Lysine [periplasm]. D lysine transport via diffusion  extracellular to periplasm, no gene assigned.
- Fe(III)dicitrate [extracellular space] + H+ [periplasm] → Fe(III)dicitrate [periplasm] + H+ [cytosol]. Ferric-dicitrate transport via ton system (extracellular), no gene assigned. MetaNetX MNXR99509.
- Fe-enterobactin [extracellular space] + H+ [periplasm] → Fe-enterobactin [periplasm] + H+ [cytosol]. Fe-enterobactin transport via ton system (extracellular), no gene assigned. MetaNetX MNXR99549.
- Glycylglycine [extracellular space] ⇌ Glycylglycine [periplasm]. L Glycinylglycine transport via diffusion  extracellular to periplasm, no gene assigned.
- Bicarbonate [extracellular space] ⇌ Bicarbonate [periplasm]. Bicarbonate transport via diffusion (extracellular to periplasm), no gene assigned. Rhea 28695, 28696; MetaNetX MNXR100484.
- Indole 3 acetate [periplasm] ⇌ Indole 3 acetate [extracellular space]. Indole 3 acetate transport  exterior, no gene assigned.
- Inosine [extracellular space] ⇌ Inosine [periplasm]. Inosine transport via diffusion (extracellular to periplasm), no gene assigned. MetaNetX MNXR100849.
- Maltohexaose [extracellular space] → Maltohexaose [periplasm]. Maltohexaose transport via diffusion (extracellular to periplasm) irreversible, no gene assigned. MetaNetX MNXR101354.
- Maltose [extracellular space] → Maltose [periplasm]. MaltoseMaltotriose transport via diffusion (extracellular to periplasm) irreversible, no gene assigned. Rhea 33171, 33172; MetaNetX MNXR101364.
- M-Xylene [extracellular space] ⇌ M-Xylene [periplasm]. M xylene  outer membrane porin transport, no gene assigned. MetaNetX MNXR101794.
- P-methyltoluene [extracellular space] ⇌ P-methyltoluene [periplasm]. P xylene  outer membrane porin transport, no gene assigned. MetaNetX MNXR103388.
- 3 Hydroxy 4Z decenic acid [periplasm] ⇌ 3 Hydroxy 4Z decenic acid [extracellular space]. R 3 Hydroxy acid transport diffusion C101  extracellular to periplasm, no gene assigned.
- H+ [periplasm] + Salmochelin-S4-Fe-III [extracellular space] → H+ [cytosol] + Salmochelin-S4-Fe-III [periplasm]. Salmochelin S4 Fe III transport via ton system extracellular, no gene assigned. MetaNetX MNXR104258.
- 2 4 6 Trinitrotoluene [extracellular space] → 2 4 6 Trinitrotoluene [periplasm]. Trinitrotoluene transport via diffusion  extracellular to periplasm  irreversible, no gene assigned.
- Toluene [extracellular space] ⇌ Toluene [periplasm]. Toluene  outer membrane porin transport, no gene assigned. MetaNetX MNXR104917.
- H+ [periplasm] + Tetracycline [periplasm] → H+ [cytosol] + Tetracycline [extracellular space]. Tetracycline transport via TolC system, encoded by k141_44_113. MetaNetX MNXR104977.